213.62 (emmamglass/Bacterial_Pathogens_GENRE_Database): beta-Alanine metabolism
Organism: Helicobacter cinaedi
3 reactions and 4 genes.
The model file names no subsystems; reactions are grouped by the subsystem or pathway that their identifiers have in BiGG, VMH, KEGG or MetaCyc, so a group may be only a fragment of its pathway.
Gene identifiers with a prefix, such as hcp:HCN_0525, appear to be sequence matches in KEGG and can belong to other species.

1. L-Aspartate 1-Carboxy-Lyase (Beta-Alanine-Forming), EC 4.1.1.11, 4.1.1.15
   L-Aspartate + H+ -> beta-Alanine + CO2  (cytosol)
   Genes: hcp:HCN_0525 or hey:MWE_1561

2. Pantoate:Beta-Alanine Ligase (Amp-Forming), EC 6.3.2.1
   ATP + beta-Alanine + Pantoate -> PPi + AMP + 2 H+ + PAN  (cytosol)
   Genes: hcp:HCN_0840

3. Malonyl-CoA Decarboxylase, EC 4.1.1.9
   H+ + Malonyl-CoA -> CO2 + Acetyl-CoA  (cytosol)
   Genes: sme:SMa0151